A KEGG organism pathway
Organism: Bacillus anthracis Ames (Prokaryotes > Bacteria > Bacilli > Bacillus)
Genes are placed on KEGG's reference pathway by orthology. The organism may not use every step.

Reactions:
Chorismate <=> Isochorismate (R01717, EC 5.4.4.2). Catalysed by isochorismate synthase: dhbC (BA_2369); menaquinone-specific isochorismate synthase: menF (BA_5112).
Isochorismate => (2S,3S)-2,3-Dihydro-2,3-dihydroxybenzoate. Isochorismate + H2O <=> (2S,3S)-2,3-Dihydro-2,3-dihydroxybenzoate + Pyruvate (R03037, EC 3.3.2.1). Catalysed by bifunctional isochorismate lyase / aryl carrier protein: dhbB (BA_2371).
(2S,3S)-2,3-Dihydro-2,3-dihydroxybenzoate => 2,3-Dihydroxybenzoate. (2S,3S)-2,3-Dihydro-2,3-dihydroxybenzoate + NAD+ <=> 2,3-Dihydroxybenzoate + NADH + H+ (R01505, EC 1.3.1.28). Catalysed by 2,3-dihydro-2,3-dihydroxybenzoate dehydrogenase: entA (BA_2368).
2,3-Dihydroxybenzoate => Enterochelin. 6 ATP + 3 2,3-Dihydroxybenzoate + 3 L-Serine <=> Enterochelin + 6 AMP + 6 Diphosphate (R07644, EC 6.3.2.14). Catalysed by bifunctional isochorismate lyase / aryl carrier protein: dhbB; 2,3-dihydroxybenzoate---[aryl-carrier protein] ligase: BA_2370.
Citrate + Spermidine => N-Citryl-spermidine. Spermidine + Citrate + ATP <=> N-Citryl-spermidine + AMP + Diphosphate (R12596, EC 6.3.2.-). Catalysed by spermidine-citrate ligase: asbA (BA_1981).
N-Citryl-spermidine => N8,N'8-Citryl-bis(spermidine). N-Citryl-spermidine + Spermidine + ATP <=> N8,N'8-Citryl-bis(spermidine) + AMP + Diphosphate (R12598, EC 6.3.2.-). Catalysed by 3,4-dihydroxybenzoyl-citryl-spermidine/N-citryl-spermidine--spermidine ligase: asbB (BA_1982).
N1-(3,4-Dihydroxybenzoyl)-N8-citryl spermidine => N1-(3,4-Dihydroxybenzoyl)-N8,N'8-citryl-bis(spermidine). N1-(3,4-Dihydroxybenzoyl)-N8-citryl spermidine + Spermidine + ATP <=> N1-(3,4-Dihydroxybenzoyl)-N8,N'8-citryl-bis(spermidine) + AMP + Diphosphate (R12599, EC 6.3.2.-). Catalysed by 3,4-dihydroxybenzoyl-citryl-spermidine/N-citryl-spermidine--spermidine ligase: asbB.

Other genes on the map:
dhbF (BA_2372): nonribosomal peptide synthetase DhbF [K04780; EC 6.2.1.66]
asbF (BA_1986): petrobactin biosynthesis protein AsbF [K15652; EC 4.2.1.118]
asbC (BA_1983): 3,4-dihydroxybenzoic acid-AMP ligase AsbC [K24110; EC 6.2.1.62]
asbD (BA_1984): petrobactin biosynthesis aryl carrier protein AsbD [K24111]
asbE (BA_1985): petrobactin biosynthesis protein AsbE [K24112; EC 2.-.-.-]

Compounds on the reference map, across all species:
Citrate; 2,3-Dihydroxybenzoate; 3,4-Dihydroxybenzoate; Chorismate; Spermidine; Salicylate; Isochorismate; 3-Dehydroshikimate; (2S,3S)-2,3-Dihydro-2,3-dihydroxybenzoate; Enterochelin; Vibriobactin; Pyochelin; Yersiniabactin; Mycobactin S; Corynebactin; Myxochelin A; Myxochelin B; 3,4-Dihydroxybenzoyl-[aryl-carrier protein]; (3,4-Dihydroxybenzoyl)adenylate; N-Citryl-spermidine; N1-(3,4-Dihydroxybenzoyl)-N8-citryl spermidine; N8,N'8-Citryl-bis(spermidine); N1-(3,4-Dihydroxybenzoyl)-N8,N'8-citryl-bis(spermidine); Petrobactin

Name of this pathway: Biosynthesis of siderophore group nonribosomal peptides - Bacillus anthracis Ames
KEGG pathway ban01053
Class: Metabolism > Metabolism of terpenoids and polyketides

Related pathways:
Phenylalanine, tyrosine and tryptophan biosynthesis
